A KEGG organism pathway
Organism: Paenibacillus sp. FSL R5-0345 (Prokaryotes > Bacteria > Bacilli > Paenibacillus)
The steps and any description are KEGG's general ones. This genome's genes are matched to them by orthology.

Reaction sequence 1
1) L-Glutamate => N-Acetyl-L-glutamate. Acetyl-CoA + L-Glutamate <=> CoA + N-Acetyl-L-glutamate (R00259, EC 2.3.1.1). Catalysed by amino-acid N-acetyltransferase: R50345_23575; glutamate N-acetyltransferase / amino-acid N-acetyltransferase: R50345_28510; N-acetylglutamate synthase: R50345_10540; N-acetylglutamate synthase: R50345_02205.
2) N-Acetyl-L-glutamate => N-Acetyl-L-glutamate 5-phosphate. ATP + N-Acetyl-L-glutamate <=> ADP + N-Acetyl-L-glutamate 5-phosphate (R02649, EC 2.7.2.8). Catalysed by acetylglutamate kinase: R50345_28505.
3) N-Acetyl-L-glutamate 5-phosphate => N-Acetyl-L-glutamate 5-semialdehyde. N-Acetyl-L-glutamate 5-semialdehyde + Orthophosphate + NADP+ <=> N-Acetyl-L-glutamate 5-phosphate + NADPH + H+ (R03443, EC 1.2.1.38). Catalysed by N-acetyl-gamma-glutamyl-phosphate reductase: argC (R50345_28515).
4) N-Acetyl-L-glutamate 5-semialdehyde => N-Acetylornithine. N-Acetylornithine + 2-Oxoglutarate <=> N-Acetyl-L-glutamate 5-semialdehyde + L-Glutamate (R02283, EC 2.6.1.11). Catalysed by acetylornithine/N-succinyldiaminopimelate aminotransferase: R50345_28500.
5) N-Acetylornithine <=> L-Ornithine. N-Acetylornithine + L-Glutamate <=> L-Ornithine + N-Acetyl-L-glutamate (R02282, EC 2.3.1.35). Catalysed by glutamate N-acetyltransferase / amino-acid N-acetyltransferase: R50345_28510.

Reaction sequence 2
1) Carbamoyl phosphate + L-Ornithine => L-Citrulline. Carbamoyl phosphate + L-Ornithine <=> Orthophosphate + L-Citrulline (R01398, EC 2.1.3.3). Catalysed by ornithine carbamoyltransferase: R50345_28495.
2) L-Citrulline + L-Aspartate => N-(L-Arginino)succinate. ATP + L-Citrulline + L-Aspartate <=> AMP + Diphosphate + N-(L-Arginino)succinate (R01954, EC 6.3.4.5). Catalysed by argininosuccinate synthase: R50345_28490.
3) N-(L-Arginino)succinate => L-Arginine + Fumarate. N-(L-Arginino)succinate <=> Fumarate + L-Arginine (R01086, EC 4.3.2.1). Catalysed by argininosuccinate lyase: R50345_28485.

Reaction sequence 3 (genes listed for only part of it)
1) Ammonia => L-Glutamine. ATP + L-Glutamate + Ammonia <=> ADP + Orthophosphate + L-Glutamine (R00253, EC 6.3.1.2). Catalysed by glutamine synthetase: R50345_17095, R50345_08620.
2) L-Glutamine => Carbamoyl phosphate. 2 ATP + L-Glutamine + HCO3- + H2O <=> 2 ADP + Orthophosphate + L-Glutamate + Carbamoyl phosphate (R00575, EC 6.3.5.5). Catalysed by carbamoyl-phosphate synthase large subunit: R50345_22940.
3) Carbamoyl phosphate => L-Citrulline. Reaction R01398 (R50345_28495), as in step 1 of reaction sequence 2.
4) L-Citrulline => N-(L-Arginino)succinate. Reaction R01954 (R50345_28490), as in step 2 of reaction sequence 2.
5) N-(L-Arginino)succinate => L-Arginine. Reaction R01086 (R50345_28485), as in step 3 of reaction sequence 2.
6) L-Arginine => CO2 + Ammonia. Reaction R13308. No gene is listed for this step.

Further reactions
* Ammonia <=> Carbamoyl phosphate. ATP + Ammonia + HCO3- <=> ADP + Carbamoyl phosphate + H2O (R00150, EC 2.7.2.2). Catalysed by carbamate kinase: R50345_05065.
* L-Glutamate <=> Ammonia. L-Glutamate + NADP+ + H2O <=> 2-Oxoglutarate + Ammonia + NADPH + H+ (R00248, EC 1.4.1.4). Catalysed by glutamate dehydrogenase (NADP+): R50345_29575.
* L-Arginine <=> L-Citrulline. 2 L-Arginine + 3 Reduced flavodoxin + 4 Oxygen <=> 2 L-Citrulline + 2 Nitric oxide + 3 Oxidized flavodoxin + 4 H2O (R11711, EC 1.14.14.47). Catalysed by nitric-oxide synthase, bacterial: R50345_29825.
* L-Glutamine => Ammonia. L-Glutamine + H2O <=> L-Glutamate + Ammonia (R00256, EC 3.5.1.2, 6.3.5.5). Catalysed by carbamoyl-phosphate synthase large subunit: R50345_22940; phosphoribosylformylglycinamidine synthase subunit PurQ / glutaminase: R50345_03225.

The pathway described above: Arginine biosynthesis - Paenibacillus sp. FSL R5-0345
KEGG pathway paef00220
Class: Metabolism > Amino acid metabolism

Modules complete in this genome
* Ornithine biosynthesis, glutamate => ornithine (M00028)
* Arginine biosynthesis, ornithine => arginine (M00844)
